Model Exported from COBRA Toolbox (emilpaulitz/PCM): MetaCyc:pentose phosphate pathway (non-oxidative branch) I
Organism: an organism or community that the file does not name
3 reactions and 5 genes.

reaction | equation | compartment | EC | gene rule | PMID
R01529: D-Ribulose-5-phosphate 3-epimerase | Ribulose 5-phosphate <-> Xylulose 5-phosphate | chloroplast | 5.1.3.1 | T459_10416 | -
R01067: D-Fructose 6-phosphate:D-glyceraldehyde-3-phosphate glycolaldehyde transferase | D-Fructose 6-phosphate + Glyceraldehyde 3-phosphate <-> 2 H+, proton + Xylulose 5-phosphate + Erythrose 4-phosphate | chloroplast | 2.2.1.1 | T459_25378 or lcl_AYRZ02000005.1_prot_PHT81616.1_1070 or lcl_AYRZ02000010.1_prot_PHT70274.1_776 | -
R08575: sedoheptulose-7-phosphate:D-glyceraldehyde-3-phosphate glyceronetransferase | 2 H+, proton + Glyceraldehyde 3-phosphate + Sedoheptulose 7-phosphate <-> D-Fructose 6-phosphate + Erythrose 4-phosphate | chloroplast | 2.2.1.2 | T459_14083 | -